acrylate degradation in an organism or community that the file does not name
Subsystem of agita_genomic (mishakula-group/Dechloromonas_agitata_GSM), a genome-scale metabolic model of an organism or community that the file does not name. It holds 8 reactions and 5 genes.

1. 3-Hydroxypropionyl-CoA hydro-lyase, EC 4.2.1.17
   3-Hydroxypropanoyl-CoA-c0 <-> H2O-c0 + Acrylyl-CoA-c0  (cytosol)
   Genes: NZ_KI912532_1_2270378_2272243

2. rxn02260, EC 3.1.2.4
   H2O-c0 + 3-Hydroxypropanoyl-CoA-c0 -> 2 H+-c0 + CoA-c0 + Hydracrylic acid-c0  (cytosol)
   Genes: NZ_KI912532_1_258952_258188 or NZ_KI912532_1_673748_674509

3. 3-hydroxypropanoate:NAD+ oxidoreductase, EC 1.1.1.59
   NAD-c0 + Hydracrylic acid-c0 <-> H+-c0 + NADH-c0 + 3-Oxopropanoate-c0  (cytosol)

4. 3-oxopropanoate:NADP+ oxidoreductase (CoA-malonylating), EC 1.2.1.18
   NADP-c0 + CoA-c0 + 3-Oxopropanoate-c0 <-> H+-c0 + NADPH-c0 + Malonyl-CoA-c0  (cytosol)
   Genes: NZ_KI912532_1_1338042_1336603 or NZ_KI912532_1_1972421_1970919

5. 3-Oxopropanoate:NAD+ oxidoreductase (decarboxylating, CoA-acetylating), EC 1.2.1.18
   NAD-c0 + CoA-c0 + 3-Oxopropanoate-c0 -> CO2-c0 + NADH-c0 + Acetyl-CoA-c0  (cytosol)
   Genes: NZ_KI912532_1_1338042_1336603 or NZ_KI912532_1_1972421_1970919 Closed in the default model.

6. 3-Oxopropanoate:NADP+ oxidoreductase (decarboxylating, CoA-acetylating), EC 1.2.1.18
   NADP-c0 + CoA-c0 + 3-Oxopropanoate-c0 -> CO2-c0 + NADPH-c0 + Acetyl-CoA-c0  (cytosol)
   Genes: NZ_KI912532_1_1338042_1336603 or NZ_KI912532_1_1972421_1970919

7. R03158, EC 3.1.2.4
   H2O-c0 + 3-Hydroxypropanoyl-CoA-c0 -> 2 H+-c0 + CoA-c0 + Hydracrylic acid-c0  (cytosol)
   Genes: NZ_KI912532_1_258952_258188 or NZ_KI912532_1_673748_674509

8. 3-Hydroxy-2-methylpropanoyl-CoA hydrolase, EC 3.1.2.4
   H2O-c0 + 3-Hydroxyisobutyryl-CoA -> 2 H+-c0 + CoA-c0 + (2R)-3-hydroxy-2-methylpropanoate  (cytosol)
   Genes: NZ_KI912532_1_258952_258188 or NZ_KI912532_1_673748_674509